Escherichia_7 (cgj-tang/MAMBO_MCMC_run): Carbon fixation in photosynthetic organisms
Organism: Escherichia coli B088
4 reactions and 6 genes.
The model file names no subsystems; reactions are grouped by the subsystem or pathway that their identifiers have in BiGG, VMH, KEGG or MetaCyc, so a group may be only a fragment of its pathway.

reaction | equation | compartment | EC | gene rule | PMID
rxn01111_c0: ATP:D-ribulose-5-phosphate 1-phosphotransferase | ATP + D-Ribulose5-phosphate ⇌ ADP + H+ + D-Ribulose 1,5-bisphosphate | cytosol_0 | 2.7.1.19 | fig|550672.3.peg.4259 | -
rxn01334_c0: Sedoheptulose 1,7-bisphosphate D-glyceraldehyde-3-phosphate-lyase | Sedoheptulose 1,7-bisphosphate ⇌ Glycerone-phosphate + D-Erythrose4-phosphate | cytosol_0 | 4.1.2.-, 4.1.2.13 | (fig|550672.3.peg.3142) or (fig|550672.3.peg.1813) | -
rxn00785_c0: D Fructose 6 phosphate D glyceraldehyde 3 phosphate glycolaldehyde transferase | D-fructose-6-phosphate + Glyceraldehyde3-phosphate ⇌ D-Xylulose5-phosphate + D-Erythrose4-phosphate | cytosol_0 | 2.2.1.1 | (fig|550672.3.peg.2183) or (fig|550672.3.peg.3158) | -
rxn01345_c0: Sedoheptulose 1,7-bisphosphate 1-phosphohydrolase | H2O + Sedoheptulose 1,7-bisphosphate → Phosphate + Sedoheptulose7-phosphate | cytosol_0 | 3.1.3.11, 3.1.3.37 | fig|550672.3.peg.1744 | -

Genes: fig|550672.3.peg.4259, fig|550672.3.peg.3142, fig|550672.3.peg.1813, fig|550672.3.peg.1744, fig|550672.3.peg.2183, fig|550672.3.peg.3158